One subsystem of SRR9222279.asm1 (Gibbons-Lab/2021_microbiome_course_data), a genome-scale metabolic model of an organism or community that the file does not name: 8 reactions and 14 genes.
The model file names no subsystems; reactions are grouped by the subsystem or pathway that their identifiers have in BiGG, VMH, KEGG or MetaCyc, so a group may be only a fragment of its pathway.

1. Glutaminase, EC 1.4.1.13, 1.4.7.1, 3.5.1.2, 3.5.1.38, 4.3.3.6, 6.3.4.2, 6.3.5.2, 6.3.5.4, 6.3.5.5
   L-Glutamine + H2O -> L-Glutamate + Ammonium  (periplasm)
   Genes: k141_10_238

2. UDP N acetylglucosamine diphosphorylase, EC 2.7.7.23
   N-Acetyl-D-glucosamine 1-phosphate + H+ + UTP <-> Diphosphate + UDP-N-acetyl-D-galactosamine  (cytosol)
   Genes: k141_29_187

3. Glutamine synthetase, EC 6.3.1.2
   ATP + L-Glutamate + Ammonium -> ADP + L-Glutamine + H+ + Phosphate  (cytosol)
   Genes: k141_10_297

4. Glutaminase, EC 1.4.1.13, 1.4.7.1, 3.5.1.2, 3.5.1.38, 4.3.3.6, 6.3.4.2, 6.3.5.2, 6.3.5.4, 6.3.5.5
   L-Glutamine + H2O -> L-Glutamate + Ammonium  (cytosol)
   Genes: k141_10_238 or k141_10_91 or k141_28_114 or k141_28_58 or k141_29_155 or k141_29_156 or (k141_17_145 and k141_17_146)

5. Glutamate dehydrogenase  NAD, EC 1.4.1.2, 1.4.1.3, 1.4.1.4
   L-Glutamate + H2O + NAD+ <-> 2-Oxoglutarate + H+ + NADH + Ammonium  (cytosol)
   Genes: k141_29_46

6. Glutamate dehydrogenase (NADP), EC 1.4.1.13, 1.4.1.3, 1.4.1.4
   L-Glutamate + H2O + NADP+ <-> 2-Oxoglutarate + H+ + NADPH + Ammonium  (cytosol)
   Genes: k141_29_46 or k141_30_76

7. Glutamate synthase  NADH2, EC 1.4.1.14
   2-Oxoglutarate + L-Glutamine + H+ + NADH -> 2 L-Glutamate + NAD+  (cytosol)
   Genes: k141_28_23 or k141_28_82

8. Glutamate synthase (NADPH), EC 1.4.1.13
   2-Oxoglutarate + L-Glutamine + H+ + NADPH -> 2 L-Glutamate + NADP+  (cytosol)
   Genes: k141_28_82 or k141_30_76

Subsystem: Glutamate metabolism